Alcanivorax-pacificus (paromita98/RECONSTRUCTION-OF-GENOME-SCALE-METABOLIC-MODEL): L-threonine degradation II
Organism: Isoalcanivorax pacificus
3 reactions and 2 genes.

1. Acetyl-CoA:glycine C-acetyltransferase, EC 2.3.1.29
   Acetyl-CoA + Glycine <=> CoA + 2-Amino-acetoacetate  (cytosol)
   Genes: NZ_CP004387_1_373159_374238

2. Acetyl-CoA:glycine C-acetyltransferase, EC 2.3.1.29
   Acetyl-CoA + Glycine <=> CoA + L-2-Amino-acetoacetate  (cytosol)
   Genes: NZ_CP004387_1_373159_374238

3. L-Threonine:NAD+ oxidoreductase, EC 1.1.1.103
   NAD + L-Threonine => H+ + NADH + L-2-Amino-acetoacetate  (cytosol)
   Genes: NZ_CP004387_1_1552247_1553233

Genes: NZ_CP004387_1_373159_374238, NZ_CP004387_1_1552247_1553233